Pantothenate and CoA biosynthesis in Lactobacillus helveticus DSM 20075 = CGMCC 1.1877
Subsystem of Lactobacillus helveticus DSM 20075 (Tjmoutinho/Lactobacillus), a genome-scale metabolic model of Lactobacillus helveticus DSM 20075 = CGMCC 1.1877. It holds 11 reactions and 6 genes.
The model file names no subsystems; reactions are grouped by the subsystem or pathway that their identifiers have in BiGG, VMH, KEGG or MetaCyc, so a group may be only a fragment of its pathway.

reaction | equation | compartment | EC | gene rule | PMID
rxn12510_c: ATP:pantothenate 4'-phosphotransferase | ATP + PAN <-> ADP + H+ + 4-phosphopantothenate | cytosol | 2.7.1.33 | 585520_._4_._peg_._1820 or 585520_._4_._peg_._1820 | -
rxn09177_c: (R)-4'-Phosphopantothenate:L-cysteine ligase | CTP + L-Cysteine + 4-phosphopantothenate -> PPi + CMP + 2 H+ + (R)-4'-Phosphopantothenoyl-L-cysteine | cytosol | 6.3.2.5 | 585520_._4_._peg_._877 | -
rxn03047_c: ATP:pantothenate 4'-phosphotransferase | ATP + N-Pantothenoylcysteine <-> ADP + H+ + (R)-4'-Phosphopantothenoyl-L-cysteine | cytosol | 2.7.1.33 | 585520_._4_._peg_._1820 | -
rxn02341_c: N-[(R)-4'-Phosphopantothenoyl]-L-cysteine carboxy-lyase | H+ + (R)-4'-Phosphopantothenoyl-L-cysteine -> CO2 + Phosphopantetheine | cytosol | 4.1.1.36 | 585520_._4_._peg_._877 and 585520_._4_._peg_._877 | -
rxn02175_c: ATP:pantetheine-4'-phosphate adenylyltransferase | ATP + Phosphopantetheine <-> PPi + Dephospho-CoA | cytosol | 2.7.7.3 | 585520_._4_._peg_._1915 | -
rxn00100_c: ATP:dephospho-CoA 3'-phosphotransferase | ATP + Dephospho-CoA -> ADP + CoA + H+ | cytosol | 2.7.1.24 | 585520_._4_._peg_._1352 | -
rxn02128_c: ATP:pantothenate 4'-phosphotransferase | ATP + Pantetheine <-> ADP + H+ + Phosphopantetheine | cytosol | 2.7.1.33, 2.7.1.34 | 585520_._4_._peg_._1820 | -
rxn06022_c: [Acyl-carrier-protein] 4'-pantetheine-phosphohydrolase | 2 H+ + Phosphopantetheine + apo-ACP -> H2O + ACP | cytosol | 3.1.4.14 | - | -
rxn12512_c: (R)-4'-Phosphopantothenate:L-cysteine ligase | ATP + L-Cysteine + 4-phosphopantothenate -> PPi + AMP + 2 H+ + (R)-4'-Phosphopantothenoyl-L-cysteine | cytosol | 6.3.2.5, 6.3.2.51 | 585520_._4_._peg_._877 | -
rxn01790_c: (R)-Pantoate:NADP+ 2-oxidoreductase | NADP + Pantoate <-> NADPH + H+ + 2-Dehydropantoate | cytosol | 1.1.1.169 | 585520_._4_._peg_._1094 or 585520_._4_._peg_._1094 | -
rxn00912_c: 5,10-Methylenetetrahydrofolate:3-methyl-2-oxobutanoate hydroxymethyltransferase | H2O + 3-Methyl-2-oxobutanoate + 5-10-Methylenetetrahydrofolate <-> Tetrahydrofolate + 2-Dehydropantoate | cytosol | 2.1.2.11 | 585520_._4_._peg_._1221 | -